EMBL GEMs Bradyrhizobium japonicum USDA 6, a genome-scale metabolic model of Bradyrhizobium japonicum USDA 6: subsystems with one or two reactions
The model file names no subsystems; reactions are grouped by the subsystem or pathway that their identifiers have in BiGG, VMH, KEGG or MetaCyc, so a group may be only a fragment of its pathway.

Aromatic Acid Breakdown
- H+ [periplasm] + 3 Hydroxyphenylacetic acid [periplasm] => H+ [cytosol] + 3 Hydroxyphenylacetic acid [cytosol]. HPA permease, encoded by WP_014491454.1 or WP_014492992.1.
- H+ + NADH + O2 + 3 Hydroxyphenylacetic acid => H2O + NAD+ + 3-4-Dihydroxyphenylacetate in the cytosol. HPA monooxygenase (EC 1.14.14.9), no gene assigned.

Benzoate degradation
- CoA + 3-Oxoadipyl-CoA => Acetyl-CoA + Succinyl-CoA in the cytosol. 3-oxoadipyl-CoA thiolase (EC 2.3.1.174), encoded by QIH94_RS42800 [WP_014490446_1] or WP_014491117.1 or WP_014497454.1.

Urea cycle and metabolism of amino groups
- 4-Aminobutanal + H2O + NADP+ => 4-Aminobutanoate + 2 H+ + NADPH in the cytosol. 4-Aminobutyraldehyde:NAD+ oxidoreductase (EC 1.2.1.3), encoded by WP_014495010.1.

Nucleotide Metabolism
- AMP + Inorganic triphosphate <=> ADP + Diphosphate in the cytosol. Adenylate kinase (Inorganic triphosphate) (EC 2.7.4.3), encoded by WP_014494510.1.
- ATP + Ammonium + UTP => ADP + CTP + 2 H+ + Phosphate in the cytosol. CTP synthase  NH3 (EC 6.3.4.2), encoded by pyrG [WP_014494987_1].

Transport of unknown mechanism
- Acetamide [extracellular space] <=> Acetamide [cytosol]. Acetamide transport, extracellular, no gene assigned.

Coenzymes and prosthetic groups
- 5-amino-1-(5-phospho-D-ribosyl)imidazole + H2O => 4-Amino-5-hydroxymethyl-2-methylpyrimidine + Glycolaldehyde + 0.5 O2 + Phosphate in the cytosol. 4 amino 5 hydroxymethyl 2 methylpyrimidine synthetase, encoded by WP_014492900.1.

IMP Biosynthesis
- 5-amino-1-(5-phospho-D-ribosyl)imidazole + CO2 <=> 5-amino-1-(5-phospho-D-ribosyl)imidazole-4-carboxylate + H+ in the cytosol. Phosphoribosylaminoimidazole carboxylase (EC 4.1.1.21), encoded by WP_014492444.1 and WP_014492445.1.

Stickland Reaction
- 2-Oxoglutarate + D-Alanine <=> D-Glutamate + Pyruvate in the cytosol. D-alanine transaminase (EC 2.6.1.21), encoded by WP_014491858.1.

Redox Metabolism
- Hydrogen peroxide + Methanol => Formaldehyde + 2 H2O in the cytosol. Peroxidase (multiple substrates) (EC 1.11.1.7), encoded by WP_014490962.1.
- Formaldehyde + H2O + NAD+ => Formate + 2 H+ + NADH in the cytosol. Aldehyde dehydrogenase  formaldehyde  NAD (EC 1.2.1.46), encoded by QIH94_RS04875 [WP_014491846_1] or WP_014495959.1.

Ubiquinone Biosynthesis
- 2-Demethylmenaquinone 8 + S-Adenosyl-L-methionine + H+ => S-Adenosyl-L-homocysteine + Menaquinol 8 in the cytosol. S-adenosylmethione:2-demthylmenaquinone methyltransferase (menaquinone 8), encoded by WP_014493350.1.

Urea cycle/amino group metabolism
- L-Arginine + H2O => Ornithine + Urea in the cytosol. Arginase (EC 3.5.3.1), encoded by WP_014493709.1.

Respiratory chain
- 2 H+ [cytosol] + 2 Ferricytochrome c-553 [cytosol] + Menaquinol 6 [cytosol] => 4 H+ [extracellular space] + Menaquinone 6 [cytosol] + 2 Ferrocytochrome c-553 [cytosol]. BC10 new, no gene assigned.
- D-Lactate + Menaquinone 6 => Pyruvate + Menaquinol 6 in the cytosol. LDH D1, encoded by WP_014493790.1.

Alternate Carbon and Nitrogen source, Amines and Polyamines Metabolism
- Betaine aldehyde + H2O + NADP+ => Glycine betaine + 2 H+ + NADPH in the cytosol. Betaine-aldehyde dehydrogenase (EC 1.2.1.8), encoded by WP_014490945.1.
- H2O + Choline sulfate => Choline + H+ + Sulfate in the cytosol. CHOLINE-SULFATASE-RXN (EC 3.1.6.6), encoded by WP_014495062.1.

Aromatic Compounds Degradation, Toluene Pathway
- O2 + Catechol => 2-Hydroxymuconate semialdehyde in the cytosol. Catechol 2 3 dioxygenase (EC 1.13.11.2), encoded by WP_014496103.1.
- H2O + 2-Hydroxymuconate semialdehyde => Formate + 2 H+ + 2-Oxopent-4-enoate in the cytosol. 2 hydroxymuconic semi aldehyde (EC 3.7.1.9), encoded by WP_028170276.1.

ROS Detoxification
- 2 H+ + Hydrogen peroxide + 2 Ferrocytochrome c-553 => 2 H2O + 2 Ferricytochrome c-553 in the cytosol. CCP (EC 1.11.1.5), encoded by WP_014497158.1.

Other function
- Choline + FAD => Betaine aldehyde + FADH2 in the cytosol. Choline dehydrogenase  FAD dependent (EC 1.1.99.1), encoded by WP_039149846.1.

Riboflavin metabolism
- GTP + 3 H2O => Formate + 2 H+ + Diphosphate + 2 5 Diamino 6 hydroxy 4 5 phosphoribosylamino pyrimidine in the cytosol. GTP cyclohydrolase II, encoded by WP_014492301.1 or ribB [WP_014497236_1].
- H+ + H2O + 2 5 Diamino 6 hydroxy 4 5 phosphoribosylamino pyrimidine => 5-Amino-6-(5'-phosphoribosylamino)uracil + Ammonium in the cytosol. Diaminohydroxyphosphoribosylaminopyrimidine deaminase, encoded by WP_014494773.1.

Methane metabolism
- Formate + NAD+ => CO2 + NADH in the cytosol. Formate dehydrogenase (EC 1.2.1.2), encoded by (WP_014493787.1 and WP_014497572.1) or (WP_014496347.1 and WP_014496355.1) or (WP_014497565.1 and WP_014497572.1) or (QIH94_RS29630 [WP_014496685_1] and WP_014496686.1 and WP_014496687.1 and QIH94_RS29650 [WP_014496689_1]).

Wood Ljungadhl Pathway
- CO2 + H+ + Ferredoxin (reduced form 4:2) => Formate + Ferredoxin (oxidized form 4:2) in the cytosol. Formate Dehydrogenase(Ferredoxin dependent), encoded by WP_014497565.1.

Glycolysis
- FAD [cytosol] + D-Gluconate [periplasm] <=> FADH2 [cytosol] + 2-Dehydro-D-gluconate [periplasm]. GADktpp (EC 1.1.99.3), encoded by WP_014494693.1 and WP_014495342.1.

One carbon pool by folate
- 5,6,7,8-Tetrahydrofolate + S Aminomethyldihydrolipoylprotein => 5,10-Methylenetetrahydrofolate + Ammonium + Dihydrolipolprotein in the cytosol. Glycine cleavage complex (EC 2.1.2.10), no gene assigned.

Membrane Metabolism
- 5 L Glutamyl L alanine => L-Alanine + 5-Oxoproline in the cytosol. GGLUCT2, no gene assigned.

Calvin cycle/Pentose phosphate pathway
- (R)-S-Lactoylglutathione <=> Reduced glutathione + Methylglyoxal in the cytosol. Glyoxalase I; Ni-dependent (EC 4.4.1.5), encoded by QIH94_RS23645 [WP_014495478_1].
- ATP + D-Ribulose 5-phosphate => ADP + H+ + D-Ribulose 1,5-bisphosphate in the cytosol. Phosphoribulokinase (EC 2.7.1.19), no gene assigned.

Glutathione metabolism
- 2 Reduced glutathione + Hydrogen peroxide => Oxidized glutathione + 2 H2O in the cytosol. Glutathione peridoxase (EC 1.11.1.9), encoded by QIH94_RS09505 [WP_014492822_1].
- ATP + 2 H2O + 5-Oxoproline => ADP + L-Glutamate + H+ + Phosphate in the cytosol. 5-Oxoproline amidohydrolase (ATP-hydrolysing) (ir) (EC 3.5.2.9), encoded by WP_014492369.1 or WP_014496524.1.

Terpenoid backbone biosynthesis
- Hydroxymethylglutaryl CoA => Acetoacetate + Acetyl-CoA in the cytosol. Hydroxymethylglutaryl-CoA lyase (EC 4.1.3.4), encoded by WP_014495077.1 or WP_014495442.1.

Citrate cycle (TCA cycle)
- Isocitrate + NAD+ <=> 2-Oxoglutarate + CO2 + NADH in the cytosol. Isocitrate dehydrogenase (NAD) (EC 1.1.1.41), encoded by WP_039228419.1.

Laminarine Metabolism
- 14 H2O + Laminarin (n=30 repeat units, beta -1,3 glc) => 15 Laminaribiose in the extracellular space. Laminarinase (extracellular), encoded by WP_014491628.1.

Starch and sucrose metabolism
- H2O + Maltose => 2 D-Glucose in the cytosol. Alpha glucosidase (EC 3.2.1.20), encoded by WP_014491091.1.

Polyprenyl Metabolism
- 2-C-methyl-D-erythritol 2,4-cyclodiphosphate + H+ => 1-hydroxy-2-methyl-2-(E)-butenyl 4-diphosphate + H2O in the cytosol. 2C-methyl-D-erythritol 2,4 cyclodiphosphate dehydratase, encoded by ispG [WP_014491128_1].

Photosynthesis
- H+ + NADPH + 0.5 O2 => H2O + NADP+ in the cytosol. Mehler reaction (EC 1.6.3.2), encoded by WP_014497863.1.

Inositol phosphate metabolism
- D-Glucose 6-phosphate => 1D-myo-Inositol 1-phosphate in the cytosol. Myo Inositol 1 phosphate synthase (EC 5.5.1.4), encoded by WP_014492732.1.

1 2 Propanediol Catabolism
- CoA + NAD+ + Propanal <=> H+ + NADH + Propanoyl-CoA in the cytosol. Methylmalonate-semialdehyde dehydrogenase (propanol) (EC 1.2.1.87), encoded by WP_014495948.1.

Inositol Metabolism
- CoA + Malonate semialdehyde + NAD+ => Acetyl-CoA + CO2 + NADH in the cytosol. Methylmalonate-semialdehyde dehydrogenase (malonic semialdehyde) (EC 1.2.1.27), encoded by WP_014495948.1 or WP_074076614.1.

Sugar Metabolism
- Maltoheptaose => Maltooligosyltrehalose in the cytosol. MOTS, no gene assigned.
- H2O + Maltooligosyltrehalose => Maltopentaose + Trehalose in the cytosol. MOTH, encoded by WP_028170632.1.

Nicotinate and nicotinamide metabolism
- H+ + Nicotinate + 5-Phospho-alpha-D-ribose 1-diphosphate => Nicotinate D-ribonucleotide + Diphosphate in the cytosol. NAPRTase (EC 2.4.2.11), encoded by WP_014497553.1.

Channel-type facilitator
- Nitrite [cytosol] => Nitrite [extracellular space]. Nitrite transport, extracellular, encoded by WP_014493890.1.

Other
- H+ + Ammonia <=> Ammonium in the cytosol. Ammomnium proton dissociation, spontaneous (no gene).

Biomass and maintenance functions
- ATP + H2O => ADP + H+ + Phosphate in the cytosol. Nucleoside-triphosphatase (ATP) (EC 3.6.4.9), encoded by ftsH [WP_008136887_1] or WP_014490835.1.
- ATP + H2O => ADP + H+ + Phosphate in the cytosol. ATP maintenance requirement (EC 3.6.1.15, 3.6.1.3, 3.6.1.5), spontaneous (no gene).

Photorespiration/Glyoxylate Degredation
- H+ + Oxalate => CO2 + Formate in the cytosol. Oxalate decarboxylase (EC 4.1.1.2), encoded by WP_014491630.1 or WP_014495875.1 or WP_028169650.1.

Gluconeogenesis
- H+ + Pyruvate + Lipoamide => CO2 + S-Acetyldihydrolipoamide in the cytosol. Pyruvate dehydrogenase (lipoamide) (EC 1.2.4.1), encoded by WP_014495018.1.
- CoA + S-Acetyldihydrolipoamide <=> Acetyl-CoA + Dihydrolipoamide in the cytosol. Pyruvate dehydrogenase (dihydrolipoamide) reversible (EC 2.3.1.12), no gene assigned.

Phenylalanine metabolism
- H+ + L-Phenylalanine => CO2 + Phenethylamine in the cytosol. L-Phenylalanine carboxy-lyase (EC 4.1.1.53), encoded by WP_014493537.1.
- H2O + O2 + Phenethylamine => Hydrogen peroxide + Ammonium + Phenylacetaldehyde in the cytosol. Phenethylamine oxidase (EC 1.4.3.6), no gene assigned.

Respiration
- ATP + Diphosphate => ADP + Inorganic triphosphate in the cytosol. Polyphosphate kinase, encoded by QIH94_RS10855 [WP_014493089_1] or WP_014495764.1.
- ATP + Phosphate => ADP + Diphosphate in the cytosol. Polyphosphate kinase, encoded by QIH94_RS10855 [WP_014493089_1].

Vitamin B6 metabolism
- O2 + Pyridoxine => Hydrogen peroxide + Pyridoxal in the cytosol. Pyridoxine oxidase (EC 1.4.3.5), encoded by WP_014497226.1.

Raffinose Metabolism
- H2O + Raffinose => D-Fructose + Melibiose in the cytosol. Raffinose hydrolyzing enzyme (EC 3.2.1.26), no gene assigned.

Carbon fixation
- O2 + D-Ribulose 1,5-bisphosphate => 2-Phosphoglycolate + 3-Phospho-D-glycerate + 2 H+ in the cytosol. Ribulose-bisphosphate carboxylase (EC 4.1.1.39), encoded by WP_014497270.1 and WP_014497271.1.

PEP-dependent transporter
- Phosphoenolpyruvate [cytosol] + D-Sorbitol [extracellular space] => Pyruvate [cytosol] + D-Sorbitol 6-phosphate [cytosol]. D-sorbitol transport via PEP:Pyr PTS, no gene assigned.

Secondary transporters
- H+ [extracellular space] + D-Sorbitol [extracellular space] => H+ [cytosol] + D-Sorbitol [cytosol]. D sorbitol transport in via proton symport, no gene assigned.

Glycogen and sucrose metabolism
- D-Fructose 6-phosphate + UDPglucose => H+ + Sucrose 6-phosphate + UDP in the cytosol. Sucrose phosphate synthase (EC 2.4.1.14), encoded by WP_014496488.1.
- H2O + Sucrose 6-phosphate => Phosphate + Sucrose in the cytosol. Sucrose-phosphate phosphatase (EC 3.1.3.24), no gene assigned.

Alanine, aspartate and glutamate metabolism
- Pyruvate + L-Serine <=> L-Alanine + Hydroxypyruvate in the cytosol. Serine-pyruvate aminotransferase (EC 2.6.1.51), encoded by WP_014493792.1 or WP_014494055.1.

Oxidoreduction of electron transfer metabolites
- H+ + NADPH + Succinyl-CoA <=> CoA + NADP+ + Succinic semialdehyde in the cytosol. Succinyl-coA reductase (NADPH) (EC 1.2.1.76), encoded by WP_014490991.1.

SUCC transport
- ATP [cytosol] + H2O [cytosol] + Succinate [extracellular space] => ADP [cytosol] + H+ [cytosol] + Phosphate [cytosol] + Succinate [cytosol]. Succinate transport via ABC system, encoded by WP_014498479.1.

Cofactor and Prosthetic Group Metabolism
- Hydrogen peroxide + Reduced thioredoxin => 2 H2O + Oxidized thioredoxin in the cytosol. Hydrogen peroxide reductase (thioredoxin) (EC 1.11.1.16), encoded by (trxA [WP_008540017_1] and WP_014495564.1) or (WP_014490757.1 and WP_014495564.1).

Tryptophan metabolism
- 2-Oxoglutarate + L-Tryptophan <=> L-Glutamate + Indolepyruvate in the cytosol. Tryptophan transaminase (EC 2.6.1.27), encoded by WP_014493128.1 or QIH94_RS15955 [WP_014494267_1] or WP_014496526.1 or WP_014497239.1.

UREA CYCLE
- 2 H+ + H2O + Urea => CO2 + 2 Ammonium in the cytosol. Urease (EC 3.5.1.5), encoded by (QIH94_RS38945 [WP_007605424_1] and ureC [WP_014498211_1] and WP_014498213.1) or (ureC [WP_014498211_1] and WP_014498213.1 and QIH94_RS39550 [WP_028148889_1]) or (QIH94_RS38945 [WP_007605424_1] and ureG [WP_014498207_1] and WP_014498209.1 and WP_014498213.1 and WP_014498214.1 and WP_014498336.1 and WP_014498337.1).

Transport, ABC system
- ATP [cytosol] + H2O [cytosol] + Urea [periplasm] => ADP [cytosol] + H+ [cytosol] + Phosphate [cytosol] + Urea [cytosol]. Urea transport via ABC system (periplasm), encoded by WP_014491163.1 and WP_014496462.1 and urtE [WP_014498215_1] and WP_014498216.1 and WP_028169955.1.

Xylan Metabolism
- H2O + Xylan (12 backbone units, 3 glcur side chain) => Xylan (4 backbone units, 1 glcur side chain) + Xylan (8 backbone units, 2 glcur side chain) in the extracellular space. Xylanase (endo-acting) (extracellular), encoded by WP_014497643.1.
- H2O + Xylan (8 backbone units, 2 glcur side chain) => 2 Xylan (4 backbone units, 1 glcur side chain) in the extracellular space. Xylanase (endo-acting) (extracellular), encoded by WP_014497643.1.